2015_10_06_model (marichards/methanococcus): Isoprenoid Biosynthesis; Archaeal Lipids
Organism: an organism or community that the file does not name
7 reactions and 6 genes.

- Acetyl-CoA + H2O + Acetoacetyl-CoA -> H+ + CoA + HMG-CoA in the cytosol. (S)-3-Hydroxy-3-methylglutaryl-CoA acetoacetyl-CoA-lyase (EC 2.3.3.10, 4.1.3.5), encoded by mmp1211. KEGG R01978.
- 2 H+ + 2 NADPH + HMG-CoA -> CoA + 2 NADP + Mevalonic acid in the cytosol. (R)-Mevalonate:NADP+ oxidoreductase (CoA acylating) (EC 1.1.1.34), encoded by mmp0087. KEGG R02082.
- ATP + Mevalonic acid <-> ADP + 5-phosphomevalonate in the cytosol. ATP:(R)-mevalonate 5-phosphotransferase (EC 2.7.1.36), encoded by mmp1335. KEGG R02245.
- 5-phosphomevalonate <-> CO2 + Isopentenyl phosphate in the cytosol. 5-diphosphomevalonate carboxylase (EC 4.1.1.33), no gene assigned.
- Phosphate + Isopentenyl phosphate <-> Isopentenyldiphosphate in the cytosol. Isopentenyl phosphate kinase, encoded by mmp1645.
- Isopentenyldiphosphate <-> DMAPP in the cytosol. Isopentenyl-diphosphate delta3-delta2-isomerase (EC 5.3.3.2), encoded by mmp0043. KEGG R01123.
- H+ + NADH + Glycerone-phosphate <-> NAD + Glycerol-3-phosphate in the cytosol. sn-Glycerol-3-phosphate:NAD+ 2-oxidoreductase (EC 1.1.1.8, 1.1.1.94, 1.1.1.261), encoded by mmp0225. KEGG R00842.